One subsystem of RPal_CGA009_base (Unsaif/metabolic_modelling_advancements), a genome-scale metabolic model of an organism or community that the file does not name: 3 reactions and 6 genes.
The model file names no subsystems; reactions are grouped by the subsystem or pathway that their identifiers have in BiGG, VMH, KEGG or MetaCyc, so a group may be only a fragment of its pathway.

reaction | equation | compartment | EC | gene rule | PMID
Acetyl-CoA synthase (propionate) | ATP + CoA + Propionate (n-C3:0) → AMP + Propanoyl-CoA + Diphosphate | cytosol | 6.2.1.17 | WP_011158987.1 or WP_011160036.1 | -
Propionyl-CoA carboxylase | ATP + Bicarbonate + Propanoyl-CoA → ADP + H+ + (S)-Methylmalonyl-CoA + Phosphate | cytosol | 6.4.1.3 | (WP_011157013.1 and WP_011157698.1) or (WP_011157698.1 and WP_011158998.1) or (WP_011158998.1 and WP_042441081.1) | -
(S)-Methylmalonate semialdehyde:NAD+ oxidoreductase (CoA-propanoylating) | CoA + NAD+ + (S)-Methylmalonate semialdehyde → CO2 + NADH + Propanoyl-CoA | cytosol | 1.2.1.27 | - | -

Subsystem: Propanoate metabolism